Nicotinate and nicotinamide metabolism in an organism or community that the file does not name
Subsystem of Bacteroides_SEED_model (zimmmermann-kogadeeva-group/GEMsembler), a genome-scale metabolic model of an organism or community that the file does not name. It holds 15 reactions and 15 genes.
The model file names no subsystems; reactions are grouped by the subsystem or pathway that their identifiers have in BiGG, VMH, KEGG or MetaCyc, so a group may be only a fragment of its pathway.

- ATP + NAD <-> NADP + ADP + H+ in the cytosol_0. ATP:NAD+ 2'-phosphotransferase (EC 2.7.1.23), encoded by WP_005829945.1.
- H2O + 2,6-Dihydroxypseudooxynicotine <-> H+ + 2,6-Dihydroxypyridine + 4-Methylaminobutyrate in the cytosol_0. 2,6-dihydroxypseudooxynicotinehydrolase (EC 3.7.1.-, 3.7.1.19), encoded by WP_005829394.1.
- O2 + L-Aspartate -> H2O2 + H+ + Iminoaspartate in the cytosol_0. L aspartate oxygen oxidoreductase (EC 1.4.3.16), encoded by WP_005825234.1.
- Glycerone-phosphate + Iminoaspartate -> 2 H2O + Phosphate + Quinolinate in the cytosol_0. glycerone phosphate iminosuccinate alkyltransferase cyclizing (EC 2.5.1.72), encoded by WP_005825202.1.
- H+ + PRPP + Quinolinate -> CO2 + PPi + Nicotinate ribonucleotide in the cytosol_0. Nicotinate nucleotide pyrophosphate phosphoribosyltransferase carboxylating (EC 2.4.2.19), encoded by WP_005831220.1.
- H2O + Nicotinate ribonucleotide -> Phosphate + Nicotinate D-ribonucleoside in the cytosol_0. Nicotinate D-ribonucleotide phosphohydrolase (EC 3.1.3.5), encoded by WP_016273980.1 or WP_005827948.1 or WP_005825055.1.
- Phosphate + Nicotinate D-ribonucleoside <-> H+ + Niacin + Ribose 1-phosphate in the cytosol_0. Nicotinate D-ribonucleoside:orthophosphate ribosyltransferase (EC 2.4.2.1), encoded by WP_005835556.1 or WP_008663776.1.
- PPi + Nicotinate ribonucleotide <-> PRPP + Niacin in the cytosol_0. Nicotinate D ribonucleotide diphosphate phosphoribosyltransferase (EC 2.4.2.11), encoded by WP_005829296.1.
- Phosphate + N-Ribosylnicotinamide <-> H+ + Nicotinamide + Ribose 1-phosphate in the cytosol_0. N-Ribosylnicotinamide:orthophosphate ribosyltransferase (EC 2.4.2.1), encoded by WP_005835556.1 or WP_008663776.1.
- ATP + Nicotinate ribonucleotide <-> PPi + Deamido-NAD in the cytosol_0. ATP:nicotinamide-nucleotide adenylyltransferase (EC 2.7.7.1, 2.7.7.18), encoded by WP_005826971.1 or WP_005824399.1 or WP_005826971.1.
- H2O + ATP + L-Glutamine + Deamido-NAD -> NAD + PPi + AMP + L-Glutamate + 2 H+ in the cytosol_0. Deamido-NAD+:L-glutamine amido-ligase (AMP-forming) (EC 6.3.5.1), encoded by WP_005826617.1.
- ATP + NH3 + Deamido-NAD -> NAD + PPi + AMP + 2 H+ in the cytosol_0. deamido NAD plus ammonia ligase AMP forming (EC 6.3.1.5, 6.3.5.1), encoded by WP_005826617.1.
- H2O + Nicotinamide ribonucleotide -> Phosphate + N-Ribosylnicotinamide in the cytosol_0. Nicotinamide ribonucleotide phosphohydrolase (EC 3.1.3.5), encoded by WP_005825055.1 or WP_005827948.1 or WP_016273980.1.
- ATP + N-Ribosylnicotinamide <-> ADP + H+ + Nicotinamide ribonucleotide in the cytosol_0. ATP:N-ribosylnicotinamide 5'-phosphotransferase (EC 2.7.1.22), encoded by WP_005830540.1.
- ATP + Nicotinamide ribonucleotide <-> NAD + PPi in the cytosol_0. ATP:nicotinamide-nucleotide adenylyltransferase (EC 2.7.7.1, 2.7.7.18), encoded by WP_005824399.1 or WP_005826971.1.

Genes: WP_005825202.1, WP_016273980.1, WP_005827948.1, WP_005825055.1, WP_005826617.1, WP_005831220.1, WP_005826971.1, WP_005824399.1, WP_005835556.1, WP_008663776.1, WP_005829296.1, WP_005830540.1, WP_005829945.1, WP_005829394.1, WP_005825234.1